One subsystem of 1134687.230 (emmamglass/ProbioticsAndWomensHealth), a genome-scale metabolic model of Klebsiella michiganensis: 14 reactions and 18 genes.
The model file names no subsystems; reactions are grouped by the subsystem or pathway that their identifiers have in BiGG, VMH, KEGG or MetaCyc, so a group may be only a fragment of its pathway.
Gene identifiers with a prefix, such as let:O77CONTIG1_04437, appear to be sequence matches in KEGG and can belong to other species.

1. RXN-6321, EC 2.1.2.10
   5-Formyltetrahydrofolate + H+ -> 5-10-Methenyltetrahydrofolate + H2O  (cytosol)
   Genes: let:O77CONTIG1_04437 or koc:AB185_11635 or mym:A176_000558 or paby:Ga0080574_TMP1124

2. N2-Formyl-N1-(5-phospho-D-ribosyl)glycinamide formyltransferase, EC 2.1.2.2
   N-Formyl-GAR + 2 H+ + Tetrahydrofolate <-> GAR + H2O + 5-10-Methenyltetrahydrofolate  (cytosol)
   Genes: kox:KOX_27160 or koe:A225_3661

3. Methenyltetrahydrofolate Cyclohydrolase, EC 3.5.4.9
   H+ + 10-Formyltetrahydrofolate <-> H2O + 5-10-Methenyltetrahydrofolate  (cytosol)
   Genes: kox:KOX_13225

4. Methylenetetrahydrofolate Dehydrogenase (Nadp+), EC 1.5.1.5
   NADPH + 5-10-Methenyltetrahydrofolate <-> NADP + 5-10-Methylenetetrahydrofolate  (cytosol)
   Genes: kox:KOX_13225

5. 5-Methyltetrahydrofolate:Nad+ Oxidoreductase, EC 1.5.1.20
   NADH + H+ + 5-10-Methylenetetrahydrofolate <-> 5-Methyltetrahydrofolate + NAD  (cytosol)
   Genes: kox:KOX_07330 or bbar:RHAL1_02630

6. 5,10-methylenetetrahydrofolate reductase (FADH)-(NADP), EC 1.5.1.20
   NADPH + H+ + 5-10-Methylenetetrahydrofolate <-> NADP + 5-Methyltetrahydrofolate  (cytosol)
   Genes: kox:KOX_07330 or bbar:RHAL1_02630

7. 5-Formyltetrahydrofolate Cyclo-Ligase, EC 6.3.3.2
   ATP + 5-Formyltetrahydrofolate -> ADP + Phosphate + 5-10-Methenyltetrahydrofolate  (cytosol)
   Genes: lpil:LIP_0154 or thef:E1B22_06155 or kox:KOX_02520

8. 10-Formyltetrahydrofolate:L-methionyl-tRNA N-formyltransferase, EC 2.1.2.9
   L-Methionyl-tRNA + 10-Formyltetrahydrofolate <-> N-Formylmethionyl-tRNA + H+ + Tetrahydrofolate  (cytosol)
   Genes: kok:KONIH1_26730 or bum:AXG89_40505 or tmr:Tmar_0918

9. 5,6,7,8-Tetrahydrofolate:Nadp+ Oxidoreductase, EC 1.5.1.3
   Folate + 2 NADPH + 2 H+ <-> 2 NADP + Tetrahydrofolate  (cytosol)
   Genes: this:HZT40_08735 or kox:KOX_10680

10. 5,6,7,8-tetrahydrofolate:NADP+ oxidoreductase, EC 1.5.1.3
   NADP + Tetrahydrofolate <-> NADPH + H+ + Dihydrofolate  (cytosol)
   Genes: this:HZT40_08735 or koe:A225_3243 or kox:KOX_10680

11. Dihydrofolate:NAD+ oxidoreductase, EC 1.5.1.3
   NAD + Dihydrofolate <-> NADH + H+ + Folate  (cytosol)
   Genes: this:HZT40_08735 or kox:KOX_10680

12. 5,6,7,8-Tetrahydrofolate:NAD+ oxidoreductase, EC 1.5.1.3
   2 NAD + Tetrahydrofolate <-> 2 NADH + 2 H+ + Folate  (cytosol)
   Genes: this:HZT40_08735 or kox:KOX_10680

13. Dihydrofolate:NADP+ oxidoreductase, EC 1.5.1.3
   NADP + Dihydrofolate <-> NADPH + H+ + Folate  (cytosol)
   Genes: this:HZT40_08735 or kox:KOX_10680

14. 5,6,7,8-Tetrahydrofolate:NAD+ oxidoreductase, EC 1.5.1.3
   NADH + H+ + Dihydrofolate <-> NAD + Tetrahydrofolate  (cytosol)
   Genes: this:HZT40_08735 or koe:A225_3243 or kox:KOX_10680

Genes: let:O77CONTIG1_04437, koc:AB185_11635, mym:A176_000558, paby:Ga0080574_TMP1124, lpil:LIP_0154, thef:E1B22_06155, kox:KOX_02520, kox:KOX_27160, koe:A225_3661, kox:KOX_07330, bbar:RHAL1_02630, kox:KOX_13225, kok:KONIH1_26730, bum:AXG89_40505, tmr:Tmar_0918, this:HZT40_08735, kox:KOX_10680, koe:A225_3243

Subsystem: One carbon pool by folate